dalcochinin biosynthesis in an organism or community that the file does not name
Subsystem of Generated from BioCyc Pathway/Genome Database (bernardnguyen/RetSynth), a genome-scale metabolic model of an organism or community that the file does not name. It holds 3 reactions and 1 gene.

reaction | equation | compartment | EC | gene rule | PMID
RXN-9162-CPD-9677/WATER//CPD-9711/ALPHA-GLUCOSE.39. | dalcochinin-8'-O-beta-glucoside + H2O -> dalcochinin + alpha-D-glucopyranose | CCO-CYTOSOL | 3.2.1.- | G-10509 | -
RXN-9162-CPD-9677/WATER//CPD-9711/GLC.29. | dalcochinin-8'-O-beta-glucoside + H2O -> dalcochinin + beta-D-glucopyranose | CCO-CYTOSOL | 3.2.1.- | G-10509 | -
RXN-9162 | dalcochinin-8'-O-beta-glucoside + H2O -> dalcochinin + D-glucopyranose | CCO-CYTOSOL | 3.2.1.- | G-10509 | -